# Amino sugar and nucleotide sugar metabolism - Halorubrum sp. BOL3-1
KEGG pathway halb00520
Organism: Halorubrum sp. BOL3-1 (Prokaryotes > Archaea > Methanobacteriota > Halorubrum)
Derived from the reference map by orthology, which does not show that the pathway is active here.
Class: Metabolism > Glycan biosynthesis and metabolism

[UDP-GlcNAc biosynthesis, prokaryotes, Fru-6P => UDP-GlcNAc (module M00909, complete in this genome)]
1. D-Fructose 6-phosphate => D-Glucosamine 6-phosphate. L-Glutamine + D-Fructose 6-phosphate <=> L-Glutamate + D-Glucosamine 6-phosphate (R00768, EC 2.6.1.16). Catalysed by glutamine---fructose-6-phosphate transaminase (isomerizing): glmS (EKH57_05005).
2. D-Glucosamine 6-phosphate <=> alpha-D-Glucosamine 1-phosphate. alpha-D-Glucosamine 1-phosphate <=> D-Glucosamine 6-phosphate (R02060, EC 5.4.2.10). Catalysed by phosphoglucosamine mutase: glmM (EKH57_04980).
3. alpha-D-Glucosamine 1-phosphate => N-Acetyl-alpha-D-glucosamine 1-phosphate. Acetyl-CoA + alpha-D-Glucosamine 1-phosphate <=> CoA + N-Acetyl-alpha-D-glucosamine 1-phosphate (R05332, EC 2.3.1.157). Catalysed by UDP-N-acetylglucosamine diphosphorylase / glucose-1-phosphate thymidylyltransferase / UDP-N-acetylgalactosamine diphosphorylase / glucosamine-1-phosphate N-acetyltransferase / galactosamine-1-phosphate N-acetyltransferase: EKH57_04995.
4. N-Acetyl-alpha-D-glucosamine 1-phosphate => UDP-N-acetyl-alpha-D-glucosamine. UTP + N-Acetyl-alpha-D-glucosamine 1-phosphate <=> Diphosphate + UDP-N-acetyl-alpha-D-glucosamine (R00416, EC 2.7.7.23). Catalysed by UDP-N-acetylglucosamine diphosphorylase / glucose-1-phosphate thymidylyltransferase / UDP-N-acetylgalactosamine diphosphorylase / glucosamine-1-phosphate N-acetyltransferase / galactosamine-1-phosphate N-acetyltransferase: EKH57_04995.

[UDP-Glc biosynthesis, Glc => UDP-Glc (module M00549, complete in this genome)]
1. alpha-D-Glucose => alpha-D-Glucose 6-phosphate. ATP + alpha-D-Glucose <=> ADP + alpha-D-Glucose 6-phosphate (R01786, EC 2.7.1.2). Catalysed by glucokinase: EKH57_11550.
2. alpha-D-Glucose 6-phosphate <=> D-Glucose 1-phosphate. D-Glucose 1-phosphate <=> alpha-D-Glucose 6-phosphate (R00959, EC 5.4.2.2). Catalysed by phosphomannomutase / phosphoglucomutase: glmM (EKH57_13720).
3. D-Glucose 1-phosphate <=> UDP-glucose. UTP + D-Glucose 1-phosphate <=> Diphosphate + UDP-glucose (R00289, EC 2.7.7.9). Catalysed by UTP--glucose-1-phosphate uridylyltransferase: galU (EKH57_05635).

[UDP-GalNAc biosynthesis, Fru-6P => UDP-GalNAc (module M01002, partly present)]
1. D-Fructose 6-phosphate => D-Glucosamine 6-phosphate. Reaction R00768 (glmS), as in step 1 of module M00909.
2. D-Glucosamine 6-phosphate <=> D-Galactosamine 6-phosphate. Reaction R12220. No gene is listed for this step.
3. D-Galactosamine 6-phosphate <=> alpha-D-Galactosamine 1-phosphate. Reaction R12221. No gene is listed for this step.
4. alpha-D-Galactosamine 1-phosphate => N-Acetyl-alpha-D-galactosamine 1-phosphate. Acetyl-CoA + alpha-D-Galactosamine 1-phosphate <=> CoA + N-Acetyl-alpha-D-galactosamine 1-phosphate (R12242, EC 2.3.1.276). Catalysed by UDP-N-acetylglucosamine diphosphorylase / glucose-1-phosphate thymidylyltransferase / UDP-N-acetylgalactosamine diphosphorylase / glucosamine-1-phosphate N-acetyltransferase / galactosamine-1-phosphate N-acetyltransferase: EKH57_04995.
5. N-Acetyl-alpha-D-galactosamine 1-phosphate <=> UDP-N-acetyl-D-galactosamine. UTP + N-Acetyl-alpha-D-galactosamine 1-phosphate <=> Diphosphate + UDP-N-acetyl-D-galactosamine (R10183, EC 2.7.7.83). Catalysed by UDP-N-acetylglucosamine diphosphorylase / glucose-1-phosphate thymidylyltransferase / UDP-N-acetylgalactosamine diphosphorylase / glucosamine-1-phosphate N-acetyltransferase / galactosamine-1-phosphate N-acetyltransferase: EKH57_04995.

[UDP-Xyl/L-Ara biosynthesis, UDP-Glc => UDP-Xyl => UDP-L-Ala (module M00997, partly present)]
1. UDP-glucose => UDP-glucuronate. UDP-glucose + H2O + 2 NAD+ <=> UDP-glucuronate + 2 NADH + 2 H+ (R00286, EC 1.1.1.22). Catalysed by UDPglucose 6-dehydrogenase: EKH57_05640, EKH57_05440, EKH57_05010.
2. UDP-glucuronate => UDP-D-xylose. UDP-glucuronate <=> UDP-D-xylose + CO2 (R01384, EC 4.1.1.35). Catalysed by UDP-glucuronate decarboxylase: EKH57_05720.
3. UDP-D-xylose <=> UDP-L-arabinose. Reaction R01473. No gene is listed for this step.

[Further reactions]
D-Mannose 6-phosphate <=> D-Mannose 1-phosphate (R01818, EC 5.4.2.8). Catalysed by phosphomannomutase / phosphoglucomutase: glmM.
UDP-glucose <=> UDP-alpha-D-galactose (R00291, EC 5.1.3.2). Catalysed by UDP-glucose 4-epimerase: EKH57_10535, EKH57_04935, EKH57_05690.
UDP-N-acetyl-alpha-D-glucosamine <=> UDP-N-acetyl-D-mannosamine (R00420, EC 5.1.3.14). Catalysed by UDP-N-acetylglucosamine 2-epimerase (non-hydrolysing): EKH57_05380.
alpha-D-Glucose 6-phosphate <=> beta-D-Fructose 6-phosphate (R02740, EC 5.3.1.9). Catalysed by glucose-6-phosphate isomerase: EKH57_14415.
alpha-D-Glucose 6-phosphate <=> D-Fructose 6-phosphate (R13199, EC 5.3.1.9). Catalysed by glucose-6-phosphate isomerase: EKH57_14415.
D-Glucose 1-phosphate => dTDP-glucose. dTTP + D-Glucose 1-phosphate <=> Diphosphate + dTDP-glucose (R02328, EC 2.7.7.24). Catalysed by UDP-N-acetylglucosamine diphosphorylase / glucose-1-phosphate thymidylyltransferase / UDP-N-acetylgalactosamine diphosphorylase / glucosamine-1-phosphate N-acetyltransferase / galactosamine-1-phosphate N-acetyltransferase: EKH57_04995.
UDP-glucose => UDP-6-sulfoquinovose. UDP-glucose + Sulfite <=> UDP-6-sulfoquinovose + H2O (R05775, EC 3.13.1.1). Catalysed by UDP-sulfoquinovose synthase: EKH57_05680.
GDP-L-fucose <=> GDP-4-dehydro-6-deoxy-D-mannose. GDP-L-fucose + NADP+ <=> GDP-4-dehydro-6-deoxy-D-mannose + NADPH + H+ (R05692, EC 1.1.1.271). Catalysed by GDP-L-fucose synthase: EKH57_05620.
D-Fructose => D-Fructose 6-phosphate. ATP + D-Fructose <=> ADP + D-Fructose 6-phosphate (R00760, EC 2.7.1.4). Catalysed by fructokinase: EKH57_05845.

[Other genes on the map]
EKH57_05370: nucleotide sugar dehydrogenase [K02472; EC 1.1.1.336]

[Modules complete in this genome]
UDP-Glc biosynthesis, Glc => UDP-Glc (M00549)
UDP-GlcNAc biosynthesis, prokaryotes, Fru-6P => UDP-GlcNAc (M00909)
